Cardiolipin Biosynthesis CL(18:2(9Z,12Z)/20:5(5Z,8Z,11Z,14Z,17Z)/18:2(9Z,12Z)/18:1(9Z)) (SMP0296471, PW302114)

Organism: Mus musculus
Category: Metabolite Pathway / Metabolic
Propagated by homology from PW220066

Description:
Cardiolipin (CL) is an important component of the inner mitochondrial membrane where it constitutes about 20% of the total lipid composition. It is essential for the optimal function of numerous enzymes that are involved in mitochondrial energy metabolism (Wikipedia). Cardiolipin biosynthesis occurs mainly in the mitochondria, but there also exists an alternative synthesis route for CDP-diacylglycerol that takes place in the endoplasmic reticulum. This second route may supplement this pathway. All membrane-localized enzymes are coloured dark green in the image. First, dihydroxyacetone phosphate (or glycerone phosphate) from glycolysis is used by the cytosolic enzyme glycerol-3-phosphate dehydrogenase [NAD(+)] to synthesize sn-glycerol 3-phosphate. Second, the mitochondrial outer membrane enzyme glycerol-3-phosphate acyltransferase esterifies an acyl-group to the sn-1 position of sn-glycerol 3-phosphate to form 1-acyl-sn-glycerol 3-phosphate (lysophosphatidic acid or LPA). Third, the enzyme 1-acyl-sn-glycerol-3-phosphate acyltransferase converts LPA into phosphatidic acid (PA or 1,2-diacyl-sn-glycerol 3-phosphate) by esterifying an acyl-group to the sn-2 position of the glycerol backbone. PA is then transferred to the inner mitochondrial membrane to continue cardiolipin synthesis. Fourth, magnesium-dependent phosphatidate cytidylyltransferase catalyzes the conversion of PA into CDP-diacylglycerol. Fifth, CDP-diacylglycerol--glycerol-3-phosphate 3-phosphatidyltransferase synthesizes phosphatidylglycerophosphate (PGP). Sixth, phosphatidylglycerophosphatase and protein-tyrosine phosphatase dephosphorylates PGP to form phosphatidylglycerol (PG). Last, cardiolipin synthase catalyzes the synthesis of cardiolipin by transferring a phosphatidyl group from a second CDP-diacylglycerol to PG. It requires a divalent metal cation cofactor.

Reactions among these elements:
1. Dihydroxyacetone phosphate + NADH => Glycerol 3-phosphate + NAD; catalysed by Glycerol-3-phosphate dehydrogenase [NAD(+)], cytoplasmic (Gpd1)
2. CDP-DG(18:2(9Z,12Z)/20:5(5Z,8Z,11Z,14Z,17Z)) + Glycerol 3-phosphate => PGP(18:2(9Z,12Z)/20:5(5Z,8Z,11Z,14Z,17Z)) + Cytidine monophosphate; catalysed by CDP-diacylglycerol--glycerol-3-phosphate 3-phosphatidyltransferase, mitochondrial
3. Linoleoyl-CoA + Glycerol 3-phosphate => Coenzyme A + LysoPA(18:2(9Z,12Z)/0:0); catalysed by Glycerol-3-phosphate acyltransferase (Gpam), glycerol-3-phosphate acyltransferase
4. LysoPA(18:2(9Z,12Z)/0:0) + Eicosapentaenoyl-CoA => Coenzyme A + PA(18:2(9Z,12Z)/20:5(5Z,8Z,11Z,14Z,17Z)); catalysed by 1-Acyl-sn-glycerol-3-phosphate acyltransferase epsilon

Proteins:
Glycerol-3-phosphate dehydrogenase [NAD(+)], cytoplasmic (Gpd1, P13707); Glycerol-3-phosphate dehydrogenase [NAD(+)], cytoplasmic (Gpd1, Q5DTS5); 1-Acyl-sn-glycerol-3-phosphate acyltransferase epsilon (Agpat5, Q9D1E8); 1-acyl-sn-glycerol-3-phosphate acyltransferase epsilon (Agpat5, Q8CGN6); Phosphatidate cytidylyltransferase 2 (Cds2, Q99L43); Phosphatidate cytidylyltransferase 2 (Cds2, Q6NSU1); CDP-diacylglycerol--glycerol-3-phosphate 3-phosphatidyltransferase, mitochondrial (Pgs1, Q8BHF7); CDP-diacylglycerol--glycerol-3-phosphate 3-phosphatidyltransferase, mitochondrial (Pgs1, Q8R4R7); Phosphatidylglycerophosphatase and protein-tyrosine phosphatase 1 (Ptpmt1, Q66GT5); Phosphatidylglycerophosphatase and protein-tyrosine phosphatase 1 (Ptpmt1, Q9D622); Glycerol-3-phosphate acyltransferase; Cardiolipin synthase

Genes in the diagram:
Gpam, Crls1

Metabolites:
CDP-DG(18:2(9Z,12Z)/18:1(9Z)); CDP-DG(18:2(9Z,12Z)/20:5(5Z,8Z,11Z,14Z,17Z)); Coenzyme A; Cytidine monophosphate; Cytidine triphosphate; Dihydroxyacetone phosphate; Eicosapentaenoyl-CoA; Glycerol 3-phosphate; Hydrogen Ion; Linoleoyl-CoA; LysoPA(18:2(9Z,12Z)/0:0); NAD; NADH; PA(18:2(9Z,12Z)/20:5(5Z,8Z,11Z,14Z,17Z)); PG(16:0/16:0); PGP(18:2(9Z,12Z)/20:5(5Z,8Z,11Z,14Z,17Z)); Phosphate; Pyrophosphate; Water

References:
PMID 3027100, PMID 3755721, PMID 3015943, PMID 1721057, PMID 16682971, PMID 16141072